Biomass and maintenance functions in Escherichia coli str. K-12 substr. MG1655
Subsystem of m9-EX_glc__D_e:10.0-EX_glu__L_e:8.33Context_Model (extrevaro/e-merlin), a genome-scale metabolic model of Escherichia coli str. K-12 substr. MG1655. It holds 3 reactions and 2 genes.
The model file names no subsystems; reactions are grouped by the subsystem or pathway that their identifiers have in BiGG, VMH, KEGG or MetaCyc, so a group may be only a fragment of its pathway.

1. E. coli biomass objective function (iJO1366) - WT - with 53.95 GAM estimate (BIOMASS_Ec_iJO1366_WT_53p95M)
   0.000223 10-Formyltetrahydrofolate [cytosol] + 0.000223 5-Methyltetrahydrofolate [cytosol] + 0.000279 Acetyl-CoA [cytosol] + 0.000223 2-Demethylmenaquinol 8 [cytosol] + 2.5e-05 [2Fe-2S] iron-sulfur cluster [cytosol] + 0.000223 Adenosylcobalamin [cytosol] + 0.000248 [4Fe-4S] iron-sulfur cluster [cytosol] + 0.499149 L-Alanine [cytosol] + 0.000223 S-Adenosyl-L-methionine [cytosol] + 0.28742 L-Arginine [cytosol] + 0.000223 FAD [cytosol] + 0.234232 L-Asparagine [cytosol] + 0.129799 CTP C9H12N3O14P3 [cytosol] + 0.000674 Copper [cytosol] + 0.234232 L-Aspartate [cytosol] + 0.006388 Fe2+ [cytosol] + 0.007428 Iron (Fe3+) [cytosol] + 0.088988 L-Cysteine [cytosol] + 54.12 ATP C10H12N5O13P3 [cytosol] + 0.024805 DATP C10H12N5O12P3 [cytosol] + 0.000116 Bis-molybdopterin guanine dinucleotide [cytosol] + 2e-06 Biotin [cytosol] + 0.025612 DCTP C9H12N3O13P3 [cytosol] + 0.004952 Calcium [cytosol] + 0.025612 DGTP C10H12N5O13P3 [cytosol] + 0.000223 Chorismate [cytosol] + 0.004952 Chloride [cytosol] + 0.000168 CoA [cytosol] + 2.4e-05 Co2+ [cytosol] + 0.255712 L-Glutamine [cytosol] + 0.255712 L-Glutamate [cytosol] + 0.024805 DTTP C10H13N2O14P3 [cytosol] + 0.595297 Glycine [cytosol] + 0.154187 Glycogen C6H10O5 [cytosol] + 0.000223 Enterochelin [cytosol] + 0.437778 L-Leucine [cytosol] + 3e-06 Lipoate (protein bound) [cytosol] + 0.333448 L-Lysine [cytosol] + 0.000223 Reduced glutathione [cytosol] + 0.209121 GTP C10H12N5O14P3 [cytosol] + 3.1e-05 Malonyl CoA C24H33N7O19P3S [cytosol] + 48.7529 H2O [cytosol] + 0.149336 L-Methionine [cytosol] + 0.000223 Heme O C49H56FeN4O5 [cytosol] + 0.008253 Magnesium [cytosol] + 0.000223 5,10-Methylenetetrahydrofolate [cytosol] + 0.092056 L-Histidine [cytosol] + 0.000658 Manganese [cytosol] + 0.012366 Phosphatidylethanolamine (dihexadecanoyl, n-C16:0) [cytosol] + 0.009618 Phosphatidylethanolamine (dihexadec-9enoyl, n-C16:1) [cytosol] + 7e-06 Molybdate [cytosol] + 0.004957 Phosphatidylethanolamine (dioctadec-11-enoyl, n-C18:1) [cytosol] + 7e-06 Molybdopterin cytosine dinucleotide [cytosol] + 7e-06 Molybdopterin guanine dinucleotide [cytosol] + 0.000223 Menaquinol 8 [cytosol] + 0.005707 Phosphatidylglycerol (dihexadecanoyl, n-C16:0) [cytosol] + 0.004439 Phosphatidylglycerol (dihexadec-9-enoyl, n-C16:1) [cytosol] + 0.002288 Phosphatidylglycerol (dioctadec-11-enoyl, n-C18:1) [cytosol] + 0.001787 NAD+ [cytosol] + 4.5e-05 NADH [cytosol] + 0.180021 L-Phenylalanine [cytosol] + 0.000112 NADP+ [cytosol] + 0.000335 NADPH [cytosol] + 0.000223 Protoheme C34H30FeN4O4 [cytosol] + 0.012379 Ammonium [cytosol] + 0.282306 L-Isoleucine [cytosol] + 0.000307 Nickel [cytosol] + 0.214798 L-Proline [cytosol] + 0.18569 Potassium [cytosol] + 0.03327 Putrescine [cytosol] + 0.000223 Pyridoxal 5'-phosphate [cytosol] + 0.000223 Ubiquinol-8 [cytosol] + 0.140101 UTP C9H11N2O15P3 [cytosol] + 0.000223 5,6,7,8-Tetrahydrofolate [cytosol] + 0.411184 L-Valine [cytosol] + 0.000223 Thiamine diphosphate [cytosol] + 0.246506 L-Threonine [cytosol] + 0.000223 Riboflavin C17H20N4O6 [cytosol] + 0.000324 Zinc [cytosol] + 0.209684 L-Serine [cytosol] + 0.000223 Siroheme C42H36FeN4O16 [cytosol] + 0.004126 Sulfate [cytosol] + 0.006744 Spermidine [cytosol] + 0.055234 L-Tryptophan [cytosol] + 9.8e-05 Succinyl-CoA [cytosol] + 0.133993 L-Tyrosine [cytosol] + 5.5e-05 Undecaprenyl diphosphate [cytosol] + 0.008151 Core oligosaccharide lipid A [extracellular space] + 0.002944 Cardiolipin (tetrahexadecanoyl, n-C16:0) [periplasm] + 0.00229 Cardiolipin (tetrahexadec-9-enoyl, n-C16:1) [periplasm] + 0.00118 Cardiolipin (tetraoctadec-11-enoyl, n-C18:1) [periplasm] + 0.005381 Two linked disacharide tetrapeptide murein units (uncrosslinked, middle of chain) [periplasm] + 0.005448 Two disacharide linked murein units, tetrapeptide corsslinked tetrapeptide (A2pm->D-ala) (middle of chain) [periplasm] + 0.000673 Three disacharide linked murein units (tetrapeptide crosslinked tetrapeptide (A2pm->D-ala) & tetrapeptide corsslinked tetrapeptide (A2pm->D-ala)) (middle of chain) [periplasm] + 0.031798 Phosphatidylethanolamine (dihexadecanoyl, n-C16:0) [periplasm] + 0.024732 Phosphatidylethanolamine (dihexadec-9enoyl, n-C16:1) [periplasm] + 0.012747 Phosphatidylethanolamine (dioctadec-11-enoyl, n-C18:1) [periplasm] + 0.004892 Phosphatidylglycerol (dihexadecanoyl, n-C16:0) [periplasm] + 0.003805 Phosphatidylglycerol (dihexadec-9-enoyl, n-C16:1) [periplasm] + 0.001961 Phosphatidylglycerol (dioctadec-11-enoyl, n-C18:1) [periplasm] + 0.001345 Two linked disacharide tripeptide murein units (uncrosslinked, middle of chain) [periplasm] + 0.000605 Two disacharide linked murein units, tripeptide crosslinked tetrapeptide (A2pm->D-ala) (middle of chain) [periplasm] => 53.95 ADP C10H12N5O10P2 [cytosol] + 53.95 H+ [cytosol] + 53.9459 Phosphate [cytosol] + 0.749831 Diphosphate [cytosol]

2. ATP maintenance requirement (ATPM), EC 3.6.1.15, 3.6.1.3, 3.6.1.5
   ATP C10H12N5O13P3 + H2O => ADP C10H12N5O10P2 + H+ + Phosphate  (cytosol)

3. Nucleoside-triphosphatase (ATP) (NTP1), EC 3.6.1.15, 3.6.1.3, 3.6.1.5
   ATP C10H12N5O13P3 + H2O => ADP C10H12N5O10P2 + H+ + Phosphate  (cytosol)
   Genes: hscC [b0650] or rsgA [b4161]